Biosynthesis of cofactors - Achromobacter veterisilvae
KEGG pathway avh01240
Organism: Achromobacter veterisilvae (Prokaryotes > Bacteria > Betaproteobacteria > Achromobacter)
Derived from the reference map by orthology, which does not show that the pathway is active here.
Only part of this genome's gene assignments is listed here.
Class: Pathway map

## Pimeloyl-ACP biosynthesis, BioC-BioH pathway, malonyl-ACP => pimeloyl-ACP (module M00572, complete in this genome)
Step 1: Malonyl-[acyl-carrier protein] => Malonyl-[acp] methyl ester. S-Adenosyl-L-methionine + Malonyl-[acyl-carrier protein] <=> S-Adenosyl-L-homocysteine + Malonyl-[acp] methyl ester (R09543, EC 2.1.1.197). Catalysed by malonyl-CoA O-methyltransferase: WHX56_02645.
Step 2: Malonyl-[acp] methyl ester => 3-Ketoglutaryl-[acp] methyl ester. Malonyl-[acp] methyl ester + Malonyl-[acyl-carrier protein] <=> 3-Ketoglutaryl-[acp] methyl ester + CO2 + Acyl-carrier protein (R10115, EC 2.3.1.41). Catalysed by 3-oxoacyl-[acyl-carrier-protein] synthase I: WHX56_16000.
Step 3: 3-Ketoglutaryl-[acp] methyl ester => 3-Hydroxyglutaryl-[acp] methyl ester. 3-Ketoglutaryl-[acp] methyl ester + NADPH + H+ <=> 3-Hydroxyglutaryl-[acp] methyl ester + NADP+ (R10116, EC 1.1.1.100). Catalysed by 3-oxoacyl-[acyl-carrier protein] reductase: WHX56_15265, WHX56_27055.
Step 4: 3-Hydroxyglutaryl-[acp] methyl ester => Enoylglutaryl-[acp] methyl ester. 3-Hydroxyglutaryl-[acp] methyl ester <=> Enoylglutaryl-[acp] methyl ester + H2O (R10117, EC 4.2.1.59). Catalysed by 3-hydroxyacyl-[acyl-carrier-protein] dehydratase: fabZ (WHX56_18125).
Step 5: Enoylglutaryl-[acp] methyl ester => Glutaryl-[acp] methyl ester. Enoylglutaryl-[acp] methyl ester + NADPH + H+ <=> Glutaryl-[acp] methyl ester + NADP+ (R10118, EC 1.3.1.10). Catalysed by enoyl-[acyl-carrier protein] reductase I: fabI (WHX56_08570).
Step 6: Glutaryl-[acp] methyl ester => 3-Ketopimeloyl-[acp] methyl ester. Glutaryl-[acp] methyl ester + Malonyl-[acyl-carrier protein] <=> 3-Ketopimeloyl-[acp] methyl ester + CO2 + Acyl-carrier protein (R10119, EC 2.3.1.41). Catalysed by 3-oxoacyl-[acyl-carrier-protein] synthase I: WHX56_16000.
Step 7: 3-Ketopimeloyl-[acp] methyl ester => 3-Hydroxypimeloyl-[acp] methyl ester. 3-Ketopimeloyl-[acp] methyl ester + NADPH + H+ <=> 3-Hydroxypimeloyl-[acp] methyl ester + NADP+ (R10120, EC 1.1.1.100). Catalysed by 3-oxoacyl-[acyl-carrier protein] reductase: WHX56_15265, WHX56_27055.
Step 8: 3-Hydroxypimeloyl-[acp] methyl ester => Enoylpimeloyl-[acp] methyl ester. 3-Hydroxypimeloyl-[acp] methyl ester <=> Enoylpimeloyl-[acp] methyl ester + H2O (R10121, EC 4.2.1.59). Catalysed by 3-hydroxyacyl-[acyl-carrier-protein] dehydratase: fabZ.
Step 9: Enoylpimeloyl-[acp] methyl ester => Pimeloyl-[acyl-carrier protein] methyl ester. Enoylpimeloyl-[acp] methyl ester + NADPH + H+ <=> Pimeloyl-[acyl-carrier protein] methyl ester + NADP+ (R10122, EC 1.3.1.10). Catalysed by enoyl-[acyl-carrier protein] reductase I: fabI.
Step 10: Pimeloyl-[acyl-carrier protein] methyl ester => Pimeloyl-[acyl-carrier protein]. Reaction R09725.

## Heme biosynthesis, plants and bacteria, glutamate => heme (module M00121, complete in this genome)
Step 1: L-Glutamate => L-Glutamyl-tRNA(Glu). tRNA(Glu) + L-Glutamate + ATP <=> L-Glutamyl-tRNA(Glu) + Diphosphate + AMP (R05578, EC 6.1.1.17). Catalysed by glutamyl-tRNA synthetase: gltX (WHX56_08105).
Step 2: L-Glutamyl-tRNA(Glu) => (S)-4-Amino-5-oxopentanoate. L-Glutamyl-tRNA(Glu) + NADPH + H+ <=> (S)-4-Amino-5-oxopentanoate + tRNA(Glu) + NADP+ (R04109, EC 1.2.1.70). Catalysed by glutamyl-tRNA reductase: hemA (WHX56_02060).
Step 3: (S)-4-Amino-5-oxopentanoate => 5-Aminolevulinate. Reaction R02272.
Step 4: 5-Aminolevulinate => Porphobilinogen. 2 5-Aminolevulinate <=> Porphobilinogen + 2 H2O (R00036, EC 4.2.1.24). Catalysed by porphobilinogen synthase: hemB (WHX56_04125).
Step 5: Porphobilinogen => Hydroxymethylbilane. 4 Porphobilinogen + H2O <=> Hydroxymethylbilane + 4 Ammonia (R00084, EC 2.5.1.61). Catalysed by hydroxymethylbilane synthase: hemC (WHX56_13605).
Step 6: Hydroxymethylbilane => Uroporphyrinogen III. Reaction R03165.
Step 7: Uroporphyrinogen III => Coproporphyrinogen III. Uroporphyrinogen III <=> Coproporphyrinogen III + 4 CO2 (R03197, EC 4.1.1.37). Catalysed by uroporphyrinogen decarboxylase: hemE (WHX56_06880).
Step 8: Coproporphyrinogen III => Protoporphyrinogen IX. Coproporphyrinogen III + Oxygen <=> Protoporphyrinogen IX + 2 CO2 + 2 H2O (R03220, EC 1.3.3.3). Catalysed by coproporphyrinogen III oxidase: hemF (WHX56_14760). Alternatively: Coproporphyrinogen III + 2 S-Adenosyl-L-methionine <=> Protoporphyrinogen IX + 2 CO2 + 2 L-Methionine + 2 5'-Deoxyadenosine (R06895, EC 1.3.98.3). Catalysed by oxygen-independent coproporphyrinogen III oxidase: hemN (WHX56_15605).
Step 9: Protoporphyrinogen IX => Protoporphyrin. Reaction R03222 or R09489 or R12605.
Step 10: Protoporphyrin => Heme. Protoporphyrin + Fe2+ <=> Heme + 2 H+ (R00310, EC 4.98.1.1). Catalysed by protoporphyrin/coproporphyrin ferrochelatase: hemH (WHX56_10310).

## Ubiquinone biosynthesis, prokaryotes, chorismate (+ polyprenyl-PP) => ubiquinol (module M00117, complete in this genome)
Step 1: Chorismate <=> 4-Hydroxybenzoate. Reaction R01302.
Step 2: 4-Hydroxybenzoate + all-trans-Polyprenyl diphosphate => 4-Hydroxy-3-polyprenylbenzoate. all-trans-Polyprenyl diphosphate + 4-Hydroxybenzoate <=> 4-Hydroxy-3-polyprenylbenzoate + Diphosphate (R05000, EC 2.5.1.39). Catalysed by 4-hydroxybenzoate polyprenyltransferase: ubiA (WHX56_03980).
Step 3: 4-Hydroxy-3-polyprenylbenzoate => 2-Polyprenylphenol. 2-Polyprenylphenol + CO2 <=> 4-Hydroxy-3-polyprenylbenzoate (R04985, EC 4.1.1.98). Catalysed by 4-hydroxy-3-polyprenylbenzoate decarboxylase: ubiD (WHX56_28145).
Step 4: 2-Polyprenylphenol => 2-Polyprenyl-6-hydroxyphenol. Reaction R08768.
Step 5: 2-Polyprenyl-6-hydroxyphenol => 2-Polyprenyl-6-methoxyphenol. 2-Polyprenyl-6-hydroxyphenol + S-Adenosyl-L-methionine <=> 2-Polyprenyl-6-methoxyphenol + S-Adenosyl-L-homocysteine (R08769, EC 2.1.1.222). Catalysed by 2-polyprenyl-6-hydroxyphenyl methylase / 3-demethylubiquinone-9 3-methyltransferase: ubiG (WHX56_12775).
Step 6: 2-Polyprenyl-6-methoxyphenol => 2-Methoxy-6-all-trans-polyprenyl-1,4-benzoquinol. 2-Polyprenyl-6-methoxyphenol + Oxygen <=> 2-Methoxy-6-all-trans-polyprenyl-1,4-benzoquinol + H2O (R12658, EC 1.14.13.-). Catalysed by 2-octaprenyl-6-methoxyphenol hydroxylase: WHX56_10010.
Step 7: 2-Methoxy-6-all-trans-polyprenyl-1,4-benzoquinol => 5-Methoxy-2-methyl-3-(all-trans-polyprenyl)benzene-1,4-diol. S-Adenosyl-L-methionine + 2-Methoxy-6-all-trans-polyprenyl-1,4-benzoquinol <=> S-Adenosyl-L-homocysteine + 5-Methoxy-2-methyl-3-(all-trans-polyprenyl)benzene-1,4-diol (R09737, EC 2.1.1.201). Catalysed by demethylmenaquinone methyltransferase / 2-methoxy-6-polyprenyl-1,4-benzoquinol methylase: ubiE (WHX56_07350).
Step 8: 5-Methoxy-2-methyl-3-(all-trans-polyprenyl)benzene-1,4-diol => 3-Demethylubiquinol. Reaction R12067.
Step 9: 3-Demethylubiquinol => Ubiquinol. S-Adenosyl-L-methionine + 3-Demethylubiquinol <=> S-Adenosyl-L-homocysteine + Ubiquinol (R12657, EC 2.1.1.64). Catalysed by 2-polyprenyl-6-hydroxyphenyl methylase / 3-demethylubiquinone-9 3-methyltransferase: ubiG.

## Pantothenate biosynthesis, valine/L-aspartate => pantothenate (module M00119, complete in this genome)
Step 1: L-Valine <=> 3-Methyl-2-oxobutanoic acid. L-Valine + 2-Oxoglutarate <=> 3-Methyl-2-oxobutanoic acid + L-Glutamate (R01214, EC 2.6.1.42). Catalysed by branched-chain amino acid aminotransferase: WHX56_10080.
Step 2: 3-Methyl-2-oxobutanoic acid => 2-Dehydropantoate. 5,10-Methylenetetrahydrofolate + 3-Methyl-2-oxobutanoic acid + H2O <=> Tetrahydrofolate + 2-Dehydropantoate (R01226, EC 2.1.2.11). Catalysed by 3-methyl-2-oxobutanoate hydroxymethyltransferase: panB (WHX56_06275).
Step 3: 2-Dehydropantoate => (R)-Pantoate. Reaction R02472.
Step 4: New starting compound: L-Aspartate => beta-Alanine. L-Aspartate <=> beta-Alanine + CO2 (R00489, EC 4.1.1.11). Catalysed by aspartate 1-decarboxylase: panD (WHX56_14965).
Step 5: (R)-Pantoate + beta-Alanine => Pantothenate. ATP + (R)-Pantoate + beta-Alanine <=> AMP + Diphosphate + Pantothenate (R02473, EC 6.3.2.1). Catalysed by pantoate--beta-alanine ligase: panC (WHX56_07505).

## Biotin biosynthesis, pimeloyl-ACP/CoA => biotin (module M00123, complete in this genome)
Step 1: Pimeloyl-[acyl-carrier protein] => 8-Amino-7-oxononanoate. Pimeloyl-[acyl-carrier protein] + L-Alanine <=> 8-Amino-7-oxononanoate + Acyl-carrier protein + CO2 (R10124, EC 2.3.1.47). Catalysed by 8-amino-7-oxononanoate synthase: bioF (WHX56_24580).
Step 2: New starting compound: Pimeloyl-CoA => 8-Amino-7-oxononanoate. Pimeloyl-CoA + L-Alanine <=> 8-Amino-7-oxononanoate + CoA + CO2 (R03210, EC 2.3.1.47). Catalysed by 8-amino-7-oxononanoate synthase: bioF.
Step 3: 8-Amino-7-oxononanoate => 7,8-Diaminononanoate. Reaction R03231.
Step 4: 7,8-Diaminononanoate => Dethiobiotin. ATP + 7,8-Diaminononanoate + CO2 <=> ADP + Orthophosphate + Dethiobiotin (R03182, EC 6.3.3.3). Catalysed by dethiobiotin synthetase: bioD (WHX56_24590).
Step 5: Dethiobiotin => Biotin. Dethiobiotin + Sulfur donor + 2 S-Adenosyl-L-methionine + 2 e- + 2 H+ <=> Biotin + 2 L-Methionine + 2 5'-Deoxyadenosine (R01078, EC 2.8.1.6). Catalysed by biotin synthase: bioB (WHX56_28360).

## Lipoic acid biosynthesis, plants and bacteria, octanoyl-ACP => dihydrolipoyl-E2/H (module M00881, complete in this genome)
Step 1: Octanoyl-[acp] => [Lipoyl-carrier protein E2]-N6-octanoyl-L-lysine. Octanoyl-[acp] + Lipoyl-carrier protein E2 <=> [Lipoyl-carrier protein E2]-N6-octanoyl-L-lysine + Acyl-carrier protein (R12427, EC 2.3.1.181). Catalysed by lipoyl(octanoyl) transferase: lipB (WHX56_03655).
Step 2: [Lipoyl-carrier protein E2]-N6-octanoyl-L-lysine => Enzyme N6-(dihydrolipoyl)lysine. [Lipoyl-carrier protein E2]-N6-octanoyl-L-lysine + [Fe-S] cluster scaffold protein carrying a [4Fe-4S]2+ cluster + 2 S-Adenosyl-L-methionine + 2 Reduced [2Fe-2S] ferredoxin + 8 H+ <=> Enzyme N6-(dihydrolipoyl)lysine + [Fe-S] cluster scaffold protein + 2 Hydrogen sulfide + 4 Fe2+ + 2 L-Methionine + 2 5'-Deoxyadenosine + 2 Oxidized [2Fe-2S] ferredoxin (R12423, EC 2.8.1.8). Catalysed by lipoyl synthase: lipA (WHX56_03640).
Step 3: From the substrate of step 1: Octanoyl-[acp] => [Glycine cleavage system H]-N6-octanoyl-L-lysine. Octanoyl-[acp] + Glycine cleavage system H <=> [Glycine cleavage system H]-N6-octanoyl-L-lysine + Acyl-carrier protein (R12428, EC 2.3.1.181). Catalysed by lipoyl(octanoyl) transferase: lipB.
Step 4: [Glycine cleavage system H]-N6-octanoyl-L-lysine => Dihydrolipoylprotein. [Glycine cleavage system H]-N6-octanoyl-L-lysine + [Fe-S] cluster scaffold protein carrying a [4Fe-4S]2+ cluster + 2 S-Adenosyl-L-methionine + 2 Reduced [2Fe-2S] ferredoxin + 8 H+ <=> Dihydrolipoylprotein + [Fe-S] cluster scaffold protein + 2 Hydrogen sulfide + 4 Fe2+ + 2 L-Methionine + 2 5'-Deoxyadenosine + 2 Oxidized [2Fe-2S] ferredoxin (R12424, EC 2.8.1.8). Catalysed by lipoyl synthase: lipA.

## Adenine ribonucleotide biosynthesis, IMP => ADP,ATP (module M00049, complete in this genome)
Step 1: IMP => N6-(1,2-Dicarboxyethyl)-AMP. Reaction R01135.
Step 2: N6-(1,2-Dicarboxyethyl)-AMP => AMP. N6-(1,2-Dicarboxyethyl)-AMP <=> Fumarate + AMP (R01083, EC 4.3.2.2). Catalysed by adenylosuccinate lyase: purB (WHX56_13820).
Step 3: AMP => ADP. ATP + AMP <=> 2 ADP (R00127, EC 2.7.4.3). Catalysed by adenylate kinase: adk (WHX56_23665).
Step 4: ADP => ATP. ATP + NDP <=> ADP + Nucleoside triphosphate (R00331, EC 2.7.4.6). Catalysed by nucleoside-diphosphate kinase: ndk (WHX56_15085).

## Glutathione biosynthesis, glutamate => glutathione (module M00118, complete in this genome)
Step 1: L-Glutamate => gamma-L-Glutamyl-L-cysteine. ATP + L-Glutamate + L-Cysteine <=> ADP + Orthophosphate + gamma-L-Glutamyl-L-cysteine (R00894, EC 6.3.2.2). Catalysed by glutamate---cysteine ligase: gshA (WHX56_07175).
Step 2: gamma-L-Glutamyl-L-cysteine => Glutathione. ATP + gamma-L-Glutamyl-L-cysteine + Glycine <=> ADP + Orthophosphate + Glutathione (R00497, EC 6.3.2.3). Catalysed by glutathione synthase: gshB (WHX56_15630).

## Siroheme biosynthesis, glutamyl-tRNA => siroheme (module M00846, partly present)
Step 1: L-Glutamyl-tRNA(Glu) => (S)-4-Amino-5-oxopentanoate. Reaction R04109 (hemA), as in step 2 of module M00121.
Step 2: (S)-4-Amino-5-oxopentanoate => 5-Aminolevulinate. Reaction R02272.
Step 3: 5-Aminolevulinate => Porphobilinogen. Reaction R00036 (hemB), as in step 4 of module M00121.
Step 4: Porphobilinogen => Hydroxymethylbilane. Reaction R00084 (hemC), as in step 5 of module M00121.
Step 5: Hydroxymethylbilane => Uroporphyrinogen III. Reaction R03165.
Step 6: Uroporphyrinogen III => Precorrin 2. 2 S-Adenosyl-L-methionine + Uroporphyrinogen III <=> 2 S-Adenosyl-L-homocysteine + Precorrin 2 (R03194, EC 2.1.1.107). Catalysed by uroporphyrin-III C-methyltransferase / precorrin-2 dehydrogenase / sirohydrochlorin ferrochelatase: cysG (WHX56_28170); uroporphyrin-III C-methyltransferase: cobA (WHX56_22660); uroporphyrin-III C-methyltransferase: WHX56_13615.
Step 7: Precorrin 2 => Sirohydrochlorin. Precorrin 2 + NAD+ <=> Sirohydrochlorin + NADH + H+ (R03947, EC 1.3.1.76). Catalysed by uroporphyrin-III C-methyltransferase / precorrin-2 dehydrogenase / sirohydrochlorin ferrochelatase: cysG.
Step 8: Sirohydrochlorin => Siroheme. Siroheme + 2 H+ <=> Fe2+ + Sirohydrochlorin (R02864, EC 4.99.1.4). Catalysed by uroporphyrin-III C-methyltransferase / precorrin-2 dehydrogenase / sirohydrochlorin ferrochelatase: cysG.

## Pyridoxal phosphate biosynthesis, erythrose-4P => pyridoxal-P (module M00124, partly present)
Step 1: D-Erythrose 4-phosphate <=> 4-Phospho-D-erythronate. Reaction R01825.
Step 2: 4-Phospho-D-erythronate <=> 2-Oxo-3-hydroxy-4-phosphobutanoate. Reaction R04210.
Step 3: 2-Oxo-3-hydroxy-4-phosphobutanoate <=> O-Phospho-4-hydroxy-L-threonine. O-Phospho-4-hydroxy-L-threonine + 2-Oxoglutarate <=> 2-Oxo-3-hydroxy-4-phosphobutanoate + L-Glutamate (R05085, EC 2.6.1.52). Catalysed by phosphoserine aminotransferase: serC (WHX56_12790).
Step 4: O-Phospho-4-hydroxy-L-threonine => 2-Amino-3-oxo-4-phosphonooxybutyrate. O-Phospho-4-hydroxy-L-threonine + NAD+ <=> 2-Amino-3-oxo-4-phosphonooxybutyrate + NADH + H+ (R05681, EC 1.1.1.262). Catalysed by 4-hydroxythreonine-4-phosphate dehydrogenase: pdxA (WHX56_13440).
Step 5: 2-Amino-3-oxo-4-phosphonooxybutyrate => 3-Amino-2-oxopropyl phosphate. 2-Amino-3-oxo-4-phosphonooxybutyrate <=> 3-Amino-2-oxopropyl phosphate + CO2 (R07406, EC 1.1.1.262). Catalysed by 4-hydroxythreonine-4-phosphate dehydrogenase: pdxA.
Step 6: 3-Amino-2-oxopropyl phosphate => Pyridoxine phosphate. 3-Amino-2-oxopropyl phosphate + 1-Deoxy-D-xylulose 5-phosphate <=> Pyridoxine phosphate + Orthophosphate + 2 H2O (R05838, EC 2.6.99.2). Catalysed by pyridoxine 5-phosphate synthase: pdxJ (WHX56_24655).
Step 7: Pyridoxine phosphate => Pyridoxal phosphate. Pyridoxine phosphate + Oxygen <=> Hydrogen peroxide + Pyridoxal phosphate (R00278, EC 1.4.3.5). Catalysed by pyridoxamine 5'-phosphate oxidase: pdxH (WHX56_09680).

## NAD biosynthesis, tryptophan => quinolinate => NAD (module M00912, partly present)
Step 1: L-Tryptophan => L-Formylkynurenine. L-Tryptophan + Oxygen <=> L-Formylkynurenine (R00678, EC 1.13.11.11). Catalysed by tryptophan 2,3-dioxygenase: kynA (WHX56_13105).
Step 2: L-Formylkynurenine => L-Kynurenine. L-Formylkynurenine + H2O <=> Formate + L-Kynurenine (R01959, EC 3.5.1.9). Catalysed by arylformamidase: kynB (WHX56_13110).
Step 3: L-Kynurenine => 3-Hydroxy-L-kynurenine. Reaction R01960.
Step 4: 3-Hydroxy-L-kynurenine => 3-Hydroxyanthranilate. 3-Hydroxy-L-kynurenine + H2O <=> 3-Hydroxyanthranilate + L-Alanine (R02668, EC 3.7.1.3). Catalysed by kynureninase: kynU (WHX56_28715).
Step 5: 3-Hydroxyanthranilate => 2-Amino-3-carboxymuconate semialdehyde. Reaction R02665.
Step 6: 2-Amino-3-carboxymuconate semialdehyde => Quinolinate. Quinolinate + H2O <=> 2-Amino-3-carboxymuconate semialdehyde (R04293). Non-enzymatic.
Step 7: Quinolinate => Nicotinate D-ribonucleotide. Nicotinate D-ribonucleotide + Diphosphate + CO2 <=> Quinolinate + 5-Phospho-alpha-D-ribose 1-diphosphate (R03348, EC 2.4.2.19). Catalysed by nicotinate-nucleotide pyrophosphorylase (carboxylating): nadC (WHX56_08550).
Step 8: Nicotinate D-ribonucleotide => Deamino-NAD+. ATP + Nicotinate D-ribonucleotide <=> Diphosphate + Deamino-NAD+ (R03005, EC 2.7.7.18). Catalysed by nicotinate-nucleotide adenylyltransferase: nadD (WHX56_14755).
Step 9: Deamino-NAD+ => NAD+. Reaction R00189 or R00257.

## NAD biosynthesis, aspartate => quinolinate => NAD (module M00115, partly present)
Step 1: L-Aspartate => Iminoaspartate. L-Aspartate + Oxygen <=> Iminoaspartate + Hydrogen peroxide (R00481, EC 1.4.3.16). Catalysed by L-aspartate oxidase: nadB (WHX56_24325).
Step 2: Iminoaspartate => Quinolinate. Quinolinate + 2 H2O + Orthophosphate <=> Iminoaspartate + Glycerone phosphate (R04292, EC 2.5.1.72). Catalysed by quinolinate synthase: nadA (WHX56_24330).
Step 3: Quinolinate => Nicotinate D-ribonucleotide. Reaction R03348 (nadC), as in step 7 of module M00912.
Step 4: Nicotinate D-ribonucleotide => Deamino-NAD+. Reaction R03005 (nadD), as in step 8 of module M00912.
Step 5: Deamino-NAD+ => NAD+. Reaction R00189 or R00257.

## Pyrimidine ribonucleotide biosynthesis, UMP => UDP/UTP,CDP/CTP (module M00052, partly present)
Step 1: UMP <=> UDP. ATP + UMP <=> ADP + UDP (R00158, EC 2.7.4.22). Catalysed by uridylate kinase: pyrH (WHX56_18080).
Step 2: UDP <=> UTP. ATP + UDP <=> ADP + UTP (R00156, EC 2.7.4.6). Catalysed by nucleoside-diphosphate kinase: ndk.
Step 3: UTP => CTP. Reaction R00571 or R00573.
Step 4: CTP <=> CDP. ATP + CDP <=> ADP + CTP (R00570, EC 2.7.4.6). Catalysed by nucleoside-diphosphate kinase: ndk.

## C1-unit interconversion, prokaryotes (module M00140, partly present)
Step 1: Tetrahydrofolate => 5,10-Methylenetetrahydrofolate. 5,10-Methylenetetrahydrofolate + Glycine + H2O <=> Tetrahydrofolate + L-Serine (R00945, EC 2.1.2.1). Catalysed by glycine hydroxymethyltransferase: glyA (WHX56_08225).
Step 2: 5,10-Methylenetetrahydrofolate <=> 5,10-Methenyltetrahydrofolate. 5,10-Methylenetetrahydrofolate + NADP+ <=> 5,10-Methenyltetrahydrofolate + NADPH (R01220, EC 1.5.1.5). Catalysed by methylenetetrahydrofolate dehydrogenase (NADP+) / methenyltetrahydrofolate cyclohydrolase: folD (WHX56_17645).
Step 3: 5,10-Methenyltetrahydrofolate <=> 10-Formyltetrahydrofolate. 5,10-Methenyltetrahydrofolate + H2O <=> 10-Formyltetrahydrofolate + H+ (R01655, EC 3.5.4.9). Catalysed by methylenetetrahydrofolate dehydrogenase (NADP+) / methenyltetrahydrofolate cyclohydrolase: folD.
Step 4: 10-Formyltetrahydrofolate => Tetrahydrofolate. Reaction R00943.

## Thiamine biosynthesis, archaea, AIR (+ NAD+) => TMP/TPP (module M00896, partly present)
Step 1: Glycine + NAD+ => ADP-5-ethyl-4-methylthiazole-2-carboxylate. Reaction R12026.
Step 2: ADP-5-ethyl-4-methylthiazole-2-carboxylate => 2-(2-Carboxy-4-methylthiazol-5-yl)ethyl phosphate. Reaction R10711.
Step 3: New starting compound: Aminoimidazole ribotide => 4-Amino-2-methyl-5-(phosphooxymethyl)pyrimidine. Aminoimidazole ribotide + S-Adenosyl-L-methionine <=> 4-Amino-2-methyl-5-(phosphooxymethyl)pyrimidine + 5'-Deoxyadenosine + L-Methionine + Formate + CO (R03472, EC 4.1.99.17). Catalysed by phosphomethylpyrimidine synthase: thiC (WHX56_02570).
Step 4: 4-Amino-2-methyl-5-(phosphooxymethyl)pyrimidine => 4-Amino-5-hydroxymethyl-2-methylpyrimidine diphosphate. Reaction R04509.
Step 5: 4-Amino-5-hydroxymethyl-2-methylpyrimidine diphosphate + 2-(2-Carboxy-4-methylthiazol-5-yl)ethyl phosphate => Thiamin monophosphate. 4-Amino-5-hydroxymethyl-2-methylpyrimidine diphosphate + 2-(2-Carboxy-4-methylthiazol-5-yl)ethyl phosphate <=> Thiamin monophosphate + Diphosphate + CO2 (R10712, EC 2.5.1.3). Catalysed by thiamine-phosphate pyrophosphorylase: thiE (WHX56_07795).
Step 6: Thiamin monophosphate => Thiamin diphosphate. ATP + Thiamin monophosphate <=> ADP + Thiamin diphosphate (R00617, EC 2.7.4.16). Catalysed by thiamine-monophosphate kinase: thiL (WHX56_30115).

## Further reactions
GTP => 2,5-Diamino-6-(5-phospho-D-ribosylamino)pyrimidin-4(3H)-one. GTP + 4 H2O <=> Formate + 2,5-Diamino-6-(5-phospho-D-ribosylamino)pyrimidin-4(3H)-one + 2 Orthophosphate (R00425, EC 3.5.4.25). Catalysed by 3,4-dihydroxy 2-butanone 4-phosphate synthase / GTP cyclohydrolase II: ribBA (WHX56_30130).
2,5-Diamino-6-(5-phospho-D-ribosylamino)pyrimidin-4(3H)-one => 5-Amino-6-(5'-phosphoribosylamino)uracil. 2,5-Diamino-6-(5-phospho-D-ribosylamino)pyrimidin-4(3H)-one + H2O <=> 5-Amino-6-(5'-phosphoribosylamino)uracil + Ammonia (R03459, EC 3.5.4.26). Catalysed by diaminohydroxyphosphoribosylaminopyrimidine deaminase / 5-amino-6-(5-phosphoribosylamino)uracil reductase: ribD (WHX56_08245).
5-Amino-6-(5'-phosphoribosylamino)uracil => 5-Amino-6-(5'-phospho-D-ribitylamino)uracil. 5-Amino-6-(5'-phospho-D-ribitylamino)uracil + NADP+ <=> 5-Amino-6-(5'-phosphoribosylamino)uracil + NADPH + H+ (R03458, EC 1.1.1.193). Catalysed by diaminohydroxyphosphoribosylaminopyrimidine deaminase / 5-amino-6-(5-phosphoribosylamino)uracil reductase: ribD.
D-Ribulose 5-phosphate => L-3,4-Dihydroxybutan-2-one 4-phosphate. D-Ribulose 5-phosphate <=> L-3,4-Dihydroxybutan-2-one 4-phosphate + Formate (R07281, EC 4.1.99.12). Catalysed by 3,4-dihydroxy 2-butanone 4-phosphate synthase: ribB (WHX56_05060); 3,4-dihydroxy 2-butanone 4-phosphate synthase / GTP cyclohydrolase II: ribBA.
Demethylmenaquinol => Menaquinol. Demethylmenaquinol + S-Adenosyl-L-methionine <=> Menaquinol + S-Adenosyl-L-homocysteine (R09736, EC 2.1.1.163). Catalysed by demethylmenaquinone methyltransferase / 2-methoxy-6-polyprenyl-1,4-benzoquinol methylase: ubiE.
Coproporphyrin III => Fe-coproporphyrin III. Fe-coproporphyrin III + 2 H+ <=> Coproporphyrin III + Fe2+ (R11329, EC 4.99.1.9). Catalysed by protoporphyrin/coproporphyrin ferrochelatase: hemH.
7,8-Dihydroneopterin => 6-(Hydroxymethyl)-7,8-dihydropterin. 7,8-Dihydroneopterin <=> Glycolaldehyde + 6-(Hydroxymethyl)-7,8-dihydropterin (R03504, EC 4.1.2.25). Catalysed by 7,8-dihydroneopterin aldolase/epimerase/oxygenase: folB (WHX56_06695).
6-(Hydroxymethyl)-7,8-dihydropterin => Dihydropteroate. 6-(Hydroxymethyl)-7,8-dihydropterin + 4-Aminobenzoate <=> Dihydropteroate + H2O (R03066, EC 2.5.1.15). Catalysed by dihydropteroate synthase: folP (WHX56_27515).
6-Hydroxymethyl-7,8-dihydropterin diphosphate => Dihydropteroate. 6-Hydroxymethyl-7,8-dihydropterin diphosphate + 4-Aminobenzoate <=> Diphosphate + Dihydropteroate (R03067, EC 2.5.1.15). Catalysed by dihydropteroate synthase: folP.
Dihydropteroate => Dihydrofolate. ATP + Dihydropteroate + L-Glutamate <=> ADP + Orthophosphate + Dihydrofolate (R02237, EC 6.3.2.12, 6.3.2.17). Catalysed by dihydrofolate synthase / folylpolyglutamate synthase: folC (WHX56_18010).
D-Glucose 1-phosphate => UDP-glucose. UTP + D-Glucose 1-phosphate <=> Diphosphate + UDP-glucose (R00289, EC 2.7.7.9). Catalysed by UTP--glucose-1-phosphate uridylyltransferase: galU (WHX56_10055), galU (WHX56_26125).
L-Gulonate => L-Gulono-1,4-lactone. L-Gulono-1,4-lactone + H2O <=> L-Gulonate (R02933, EC 3.1.1.17). Catalysed by gluconolactonase: WHX56_24500.
Pantetheine 4'-phosphate => Dephospho-CoA. ATP + Pantetheine 4'-phosphate <=> Diphosphate + Dephospho-CoA (R03035, EC 2.7.7.3). Catalysed by pantetheine-phosphate adenylyltransferase: coaD (WHX56_30185).
L-Glutamine => Carbamoyl phosphate. 2 ATP + L-Glutamine + HCO3- + H2O <=> 2 ADP + Orthophosphate + L-Glutamate + Carbamoyl phosphate (R00575, EC 6.3.5.5). Catalysed by carbamoyl-phosphate synthase large subunit: WHX56_03870, carB (WHX56_27585); carbamoyl-phosphate synthase small subunit: carA (WHX56_27590).
N-Carbamoyl-L-aspartate => (S)-Dihydroorotate. (S)-Dihydroorotate + H2O <=> N-Carbamoyl-L-aspartate (R01993, EC 3.5.2.3). Catalysed by dihydroorotase: pyrC (WHX56_08980).
Orotate + 5-Phospho-alpha-D-ribose 1-diphosphate => Orotidine 5'-phosphate. Orotidine 5'-phosphate + Diphosphate <=> Orotate + 5-Phospho-alpha-D-ribose 1-diphosphate (R01870, EC 2.4.2.10). Catalysed by orotate phosphoribosyltransferase: pyrE (WHX56_03135).
Orotidine 5'-phosphate => UMP. Orotidine 5'-phosphate <=> UMP + CO2 (R00965, EC 4.1.1.23). Catalysed by orotidine-5'-phosphate decarboxylase: pyrF (WHX56_30090).
Dephospho-CoA => CoA. ATP + Dephospho-CoA <=> ADP + CoA (R00130, EC 2.7.1.24). Catalysed by dephospho-CoA kinase: coaE (WHX56_07525).
GTP => (8S)-3',8-Cyclo-7,8-dihydroguanosine 5'-triphosphate. GTP + S-Adenosyl-L-methionine + Reduced acceptor <=> (8S)-3',8-Cyclo-7,8-dihydroguanosine 5'-triphosphate + 5'-Deoxyadenosine + L-Methionine + Acceptor (R09394, EC 4.1.99.22). Catalysed by GTP 3',8-cyclase: moaA (WHX56_18725), moaA (WHX56_28425).
(8S)-3',8-Cyclo-7,8-dihydroguanosine 5'-triphosphate => Precursor Z. (8S)-3',8-Cyclo-7,8-dihydroguanosine 5'-triphosphate + H2O <=> Precursor Z + Diphosphate (R11372, EC 4.6.1.17). Catalysed by cyclic pyranopterin monophosphate synthase: moaC (WHX56_28395).
Molybdopterin => Adenylated molybdopterin. ATP + Molybdopterin <=> Diphosphate + Adenylated molybdopterin (R09726, EC 2.7.7.75). Catalysed by molybdopterin adenylyltransferase: moaB (WHX56_28410); molybdopterin adenylyltransferase: mog (WHX56_28010).
3-Aminopropanal => beta-Alanine. 3-Aminopropanal + NAD+ + H2O <=> beta-Alanine + NADH + H+ (R00904, EC 1.2.1.3). Catalysed by aldehyde dehydrogenase (NAD+): WHX56_01695.
8-Amino-7-(carboxyamino)nonanoate => Dethiobiotin. 8-Amino-7-(carboxyamino)nonanoate + ATP <=> Dethiobiotin + ADP + Orthophosphate (R12934, EC 6.3.3.3). Catalysed by dethiobiotin synthetase: bioD.
Heme => Heme O. Heme + H2O + trans,trans-Farnesyl diphosphate <=> Heme O + Diphosphate (R07411, EC 2.5.1.141). Catalysed by heme o synthase: cyoE (WHX56_05915), cyoE (WHX56_29980).
GTP => 7,8-Dihydroneopterin 3'-triphosphate. GTP + H2O <=> 7,8-Dihydroneopterin 3'-triphosphate + Formate (R00424, EC 3.5.4.16). Catalysed by GTP cyclohydrolase IA: folE (WHX56_18475); GTP cyclohydrolase IB: folE2 (WHX56_13395).
7,8-Dihydroneopterin 3'-triphosphate => 6-Pyruvoyltetrahydropterin. 7,8-Dihydroneopterin 3'-triphosphate <=> 6-Pyruvoyltetrahydropterin + Triphosphate (R04286, EC 4.2.3.12). Catalysed by 6-pyruvoyltetrahydropterin/6-carboxytetrahydropterin synthase: queD (WHX56_21120).
4-Methyl-5-(2-phosphooxyethyl)thiazole + 4-Amino-5-hydroxymethyl-2-methylpyrimidine diphosphate => Thiamin monophosphate. 4-Amino-5-hydroxymethyl-2-methylpyrimidine diphosphate + 4-Methyl-5-(2-phosphooxyethyl)thiazole <=> Diphosphate + Thiamin monophosphate (R03223, EC 2.5.1.3). Catalysed by thiamine-phosphate pyrophosphorylase: thiE.
Tetrahydrofolate <=> THF-L-glutamate. ATP + Tetrahydrofolate + L-Glutamate <=> ADP + Orthophosphate + THF-L-glutamate (R00942, EC 6.3.2.17). Catalysed by dihydrofolate synthase / folylpolyglutamate synthase: folC.
5-(2-Hydroxyethyl)-4-methylthiazole => 4-Methyl-5-(2-phosphooxyethyl)thiazole. ATP + 5-(2-Hydroxyethyl)-4-methylthiazole <=> ADP + 4-Methyl-5-(2-phosphooxyethyl)thiazole (R04448, EC 2.7.1.50). Catalysed by hydroxyethylthiazole kinase: thiM (WHX56_22840).
Enzyme N6-(dihydrolipoyl)lysine <=> Enzyme N6-(lipoyl)lysine. Enzyme N6-(dihydrolipoyl)lysine + NAD+ <=> Enzyme N6-(lipoyl)lysine + NADH + H+ (R07618, EC 1.8.1.4). Catalysed by dihydrolipoyl dehydrogenase: lpdA (WHX56_17345).
Pyridoxal <=> Pyridoxal phosphate. ATP + Pyridoxal <=> ADP + Pyridoxal phosphate (R00174, EC 2.7.1.35). Catalysed by pyridoxine kinase: pdxK (WHX56_26420).
L-Methionine => S-Adenosyl-L-methionine. Orthophosphate + Diphosphate + S-Adenosyl-L-methionine <=> ATP + L-Methionine + H2O (R00177, EC 2.5.1.6). Catalysed by S-adenosylmethionine synthetase: metK (WHX56_03530).
Nicotinate => Nicotinate D-ribonucleotide. Nicotinate D-ribonucleotide + Diphosphate + ADP + Orthophosphate <=> Nicotinate + 5-Phospho-alpha-D-ribose 1-diphosphate + ATP + H2O + H+ (R01724, EC 6.3.4.21). Catalysed by nicotinate phosphoribosyltransferase: pncB (WHX56_11905).
Pyridoxine <=> Pyridoxine phosphate. ATP + Pyridoxine <=> ADP + Pyridoxine phosphate (R01909, EC 2.7.1.35). Catalysed by pyridoxine kinase: pdxK.
Octanoic acid => [Lipoyl-carrier protein E2]-N6-octanoyl-L-lysine. ATP + Octanoic acid + Lipoyl-carrier protein E2 <=> [Lipoyl-carrier protein E2]-N6-octanoyl-L-lysine + AMP + Diphosphate (R12429, EC 6.3.1.20). Catalysed by lipoate---protein ligase: WHX56_18305.
THF-polyglutamate <=> THF-polyglutamate. ATP + THF-polyglutamate(n) + L-Glutamate <=> ADP + Orthophosphate + THF-polyglutamate(n+1) (R04241, EC 6.3.2.17). Catalysed by dihydrofolate synthase / folylpolyglutamate synthase: folC.

## Modules complete in this genome
Adenine ribonucleotide biosynthesis, IMP => ADP,ATP (M00049)
Ubiquinone biosynthesis, prokaryotes, chorismate (+ polyprenyl-PP) => ubiquinol (M00117)
Glutathione biosynthesis, glutamate => glutathione (M00118)
Pantothenate biosynthesis, valine/L-aspartate => pantothenate (M00119)
Coenzyme A biosynthesis, pantothenate => CoA (M00120)
Heme biosynthesis, plants and bacteria, glutamate => heme (M00121)
Biotin biosynthesis, pimeloyl-ACP/CoA => biotin (M00123)
Pimeloyl-ACP biosynthesis, BioC-BioH pathway, malonyl-ACP => pimeloyl-ACP (M00572)
Lipoic acid biosynthesis, plants and bacteria, octanoyl-ACP => dihydrolipoyl-E2/H (M00881)
